Pathway: Biosynthesis of nucleotide sugars - Chryseobacterium sp. 6424
KEGG pathway chrz01250
Organism: Chryseobacterium sp. 6424 (Prokaryotes > Bacteria > Bacteroidota > Chryseobacterium)
Derived from the reference map by orthology, which does not show that the pathway is active here.
Class: Pathway map

CMP-KDO biosynthesis, ribulose-5P => CMP-KDO (module M00063, complete in this genome)
1) D-Ribulose 5-phosphate => D-Arabinose 5-phosphate. D-Arabinose 5-phosphate <=> D-Ribulose 5-phosphate (R01530, EC 5.3.1.13). Catalysed by arabinose-5-phosphate isomerase: CO230_04385.
2) D-Arabinose 5-phosphate => 3-Deoxy-D-manno-octulosonate 8-phosphate. 3-Deoxy-D-manno-octulosonate 8-phosphate + Orthophosphate <=> Phosphoenolpyruvate + D-Arabinose 5-phosphate + H2O (R03254, EC 2.5.1.55). Catalysed by 2-dehydro-3-deoxyphosphooctonate aldolase (KDO 8-P synthase): CO230_06050.
3) 3-Deoxy-D-manno-octulosonate 8-phosphate => 3-Deoxy-D-manno-octulosonate. 3-Deoxy-D-manno-octulosonate 8-phosphate + H2O <=> 3-Deoxy-D-manno-octulosonate + Orthophosphate (R03350, EC 3.1.3.45). Catalysed by 3-deoxy-D-manno-octulosonate 8-phosphate phosphatase (KDO 8-P phosphatase): CO230_11840.
4) 3-Deoxy-D-manno-octulosonate => CMP-3-deoxy-D-manno-octulosonate. CTP + 3-Deoxy-D-manno-octulosonate <=> Diphosphate + CMP-3-deoxy-D-manno-octulosonate (R03351, EC 2.7.7.38). Catalysed by 3-deoxy-manno-octulosonate cytidylyltransferase (CMP-KDO synthetase): kdsB (CO230_05115).

dTDP-L-Rha biosynthesis, Glc-1P => dTDP-L-Rha (module M00793, complete in this genome)
1) D-Glucose 1-phosphate => dTDP-glucose. dTTP + D-Glucose 1-phosphate <=> Diphosphate + dTDP-glucose (R02328, EC 2.7.7.24). Catalysed by glucose-1-phosphate thymidylyltransferase: CO230_01040, rfbA (CO230_02315).
2) dTDP-glucose => dTDP-4-oxo-6-deoxy-D-glucose. dTDP-glucose <=> dTDP-4-oxo-6-deoxy-D-glucose + H2O (R06513, EC 4.2.1.46). Catalysed by dTDP-glucose 4,6-dehydratase: rfbB (CO230_02305).
3) dTDP-4-oxo-6-deoxy-D-glucose <=> dTDP-4-dehydro-beta-L-rhamnose (R06514, EC 5.1.3.13). Catalysed by dTDP-4-dehydrorhamnose 3,5-epimerase: rfbC (CO230_02300).
4) dTDP-4-dehydro-beta-L-rhamnose => dTDP-L-rhamnose. dTDP-L-rhamnose + NADP+ <=> dTDP-4-dehydro-beta-L-rhamnose + NADPH + H+ (R02777, EC 1.1.1.133). Catalysed by dTDP-4-dehydrorhamnose reductase: rfbD (CO230_00935).

UDP-L-FucNAc biosynthesis, UDP-GlcNAc => UDP-L-FucNAc (module M00923, complete in this genome)
1) UDP-N-acetyl-alpha-D-glucosamine => UDP-2-acetamido-2,6-dideoxy-beta-L-arabino-hexos-4-ulose. UDP-N-acetyl-alpha-D-glucosamine <=> UDP-2-acetamido-2,6-dideoxy-beta-L-arabino-hexos-4-ulose + H2O (R09697, EC 4.2.1.115). Catalysed by UDP-N-acetylglucosamine 4,6-dehydratase: CO230_02245.
2) UDP-2-acetamido-2,6-dideoxy-beta-L-arabino-hexos-4-ulose <=> UDP-2-acetamido-2,6-dideoxy-beta-L-lyxo-4-hexulose (R12553, EC 1.1.1.367). Catalysed by UDP-2-acetamido-2,6-beta-L-arabino-hexul-4-ose reductase: CO230_02260.
3) UDP-2-acetamido-2,6-dideoxy-beta-L-lyxo-4-hexulose => UDP-2-acetamido-2,6-dideoxy-beta-L-talose. UDP-2-acetamido-2,6-dideoxy-beta-L-lyxo-4-hexulose + NADPH + H+ <=> UDP-2-acetamido-2,6-dideoxy-beta-L-talose + NADP+ (R12552, EC 1.1.1.367). Catalysed by UDP-2-acetamido-2,6-beta-L-arabino-hexul-4-ose reductase: CO230_02260.
4) UDP-2-acetamido-2,6-dideoxy-beta-L-talose <=> UDP-N-acetyl-beta-L-fucosamine (R10676, EC 5.1.3.28). Catalysed by UDP-N-acetyl-L-fucosamine synthase: CO230_02270.

UDP-GalNAcA biosynthesis, UDP-GlcNAc => UDP-GalNAcA (module M01036, complete in this genome)
1) UDP-N-acetyl-alpha-D-glucosamine => UDP-N-acetyl-2-amino-2-deoxy-D-glucuronate. UDP-N-acetyl-alpha-D-glucosamine + 2 NAD+ + H2O <=> UDP-N-acetyl-2-amino-2-deoxy-D-glucuronate + 2 NADH + 2 H+ (R00421, EC 1.1.1.136). Catalysed by UDP-N-acetyl-D-glucosamine/UDP-N-acetyl-D-galactosamine dehydrogenase: CO230_01445, CO230_01465.
2) UDP-N-acetyl-2-amino-2-deoxy-D-glucuronate <=> UDP-N-acetyl-D-galactosaminuronic acid (R08706, EC 5.1.3.45). Catalysed by UDP-N-acetylglucosamine/UDP-N-acetyl-alpha-D-glucosaminouronate 4-epimerase: CO230_01435, CO230_01460.
3) From the substrate of step 1: UDP-N-acetyl-alpha-D-glucosamine <=> UDP-N-acetyl-D-galactosamine (R00418, EC 5.1.3.7). Catalysed by UDP-N-acetylglucosamine/UDP-N-acetyl-alpha-D-glucosaminouronate 4-epimerase: CO230_01435, CO230_01460.
4) UDP-N-acetyl-D-galactosamine => UDP-N-acetyl-D-galactosaminuronic acid. UDP-N-acetyl-D-galactosamine + 2 NAD+ + H2O <=> UDP-N-acetyl-D-galactosaminuronic acid + 2 NADH + 2 H+ (R06894, EC 1.1.1.-). Catalysed by UDP-N-acetyl-D-glucosamine/UDP-N-acetyl-D-galactosamine dehydrogenase: CO230_01445, CO230_01465.

GDP-Man biosynthesis, Fru-6P => GDP-Man (module M01000, complete in this genome)
1) D-Fructose 6-phosphate <=> D-Mannose 6-phosphate. D-Mannose 6-phosphate <=> D-Fructose 6-phosphate (R00772, EC 5.3.1.8). Catalysed by mannose-6-phosphate isomerase: CO230_01255, CO230_09580.
2) D-Mannose 6-phosphate <=> D-Mannose 1-phosphate (R01818, EC 5.4.2.8). Catalysed by phosphomannomutase: glmM (CO230_11770).
3) D-Mannose 1-phosphate => GDP-mannose. GTP + D-Mannose 1-phosphate <=> Diphosphate + GDP-mannose (R00885, EC 2.7.7.13). Catalysed by mannose-1-phosphate guanylyltransferase: CO230_11735.

UDP-GlcA/GalA biosynthesis, UDP-Glc => UDP-GlcA => UDP-GalA (module M00999, complete in this genome)
1) UDP-glucose => UDP-glucuronate. UDP-glucose + H2O + 2 NAD+ <=> UDP-glucuronate + 2 NADH + 2 H+ (R00286, EC 1.1.1.22). Catalysed by UDPglucose 6-dehydrogenase: CO230_10780.
2) UDP-glucuronate <=> UDP-D-galacturonate (R01385, EC 5.1.3.6). Catalysed by UDP-glucuronate 4-epimerase: CO230_11525.

UDP-Galf biosynthesis, UDP-Glc => UDP-Galf (module M01004, complete in this genome)
1) UDP-glucose <=> UDP-alpha-D-galactose (R00291, EC 5.1.3.2). Catalysed by UDP-glucose 4-epimerase: galE (CO230_03755).
2) UDP-alpha-D-galactose <=> UDP-alpha-D-galactofuranose (R00505, EC 5.4.99.9). Catalysed by UDP-galactopyranose mutase: glf (CO230_02350).

UDP-MurNAc biosynthesis, Fru-6P => UDP-MurNAc (module M00995, partly present)
1) D-Fructose 6-phosphate => D-Glucosamine 6-phosphate. L-Glutamine + D-Fructose 6-phosphate <=> L-Glutamate + D-Glucosamine 6-phosphate (R00768, EC 2.6.1.16). Catalysed by glutamine---fructose-6-phosphate transaminase (isomerizing): glmS (CO230_03250).
2) D-Glucosamine 6-phosphate => alpha-D-Glucosamine 1-phosphate. Reaction R02060. No gene is listed for this step.
3) alpha-D-Glucosamine 1-phosphate => N-Acetyl-alpha-D-glucosamine 1-phosphate. Reaction R05332. No gene is listed for this step.
4) N-Acetyl-alpha-D-glucosamine 1-phosphate => UDP-N-acetyl-alpha-D-glucosamine. Reaction R00416. No gene is listed for this step.
5) UDP-N-acetyl-alpha-D-glucosamine => UDP-N-acetyl-3-(1-carboxyvinyl)-D-glucosamine. Phosphoenolpyruvate + UDP-N-acetyl-alpha-D-glucosamine <=> UDP-N-acetyl-3-(1-carboxyvinyl)-D-glucosamine + Orthophosphate (R00660, EC 2.5.1.7). Catalysed by UDP-N-acetylglucosamine 1-carboxyvinyltransferase: murA (CO230_08145).
6) UDP-N-acetyl-3-(1-carboxyvinyl)-D-glucosamine => UDP-N-acetylmuramate. UDP-N-acetylmuramate + NAD+ <=> UDP-N-acetyl-3-(1-carboxyvinyl)-D-glucosamine + NADH + H+ (R03191, EC 1.3.1.98). Catalysed by UDP-N-acetylmuramate dehydrogenase: CO230_09730. Alternatively: UDP-N-acetylmuramate + NADP+ <=> UDP-N-acetyl-3-(1-carboxyvinyl)-D-glucosamine + NADPH + H+ (R03192, EC 1.3.1.98). Catalysed by UDP-N-acetylmuramate dehydrogenase: CO230_09730.

UDP-ManNAc3NAcA biosynthesis, UDP-GlcNAc => UDP-ManNAc3NAcA (module M01035, partly present)
1) UDP-N-acetyl-alpha-D-glucosamine => UDP-N-acetyl-2-amino-2-deoxy-D-glucuronate. Reaction R00421 (CO230_01445, CO230_01465), as in step 1 of module M01036.
2) UDP-N-acetyl-2-amino-2-deoxy-D-glucuronate => UDP-2-acetamido-2-deoxy-alpha-D-ribo-hex-3-uluronate. UDP-N-acetyl-2-amino-2-deoxy-D-glucuronate + NAD+ <=> UDP-2-acetamido-2-deoxy-alpha-D-ribo-hex-3-uluronate + NADH + H+ (R10140, EC 1.1.1.335). Catalysed by UDP-N-acetyl-2-amino-2-deoxyglucuronate dehydrogenase: CO230_02295.
3) UDP-2-acetamido-2-deoxy-alpha-D-ribo-hex-3-uluronate => UDP-2-acetamido-3-amino-2,3-dideoxy-alpha-D-glucuronate. UDP-2-acetamido-2-deoxy-alpha-D-ribo-hex-3-uluronate + L-Glutamate <=> UDP-2-acetamido-3-amino-2,3-dideoxy-alpha-D-glucuronate + 2-Oxoglutarate (R10141, EC 2.6.1.98). Catalysed by UDP-2-acetamido-2-deoxy-ribo-hexuluronate aminotransferase: CO230_03750.
4) UDP-2-acetamido-3-amino-2,3-dideoxy-alpha-D-glucuronate => UDP-2,3-diacetamido-2,3-dideoxy-alpha-D-glucuronate. Acetyl-CoA + UDP-2-acetamido-3-amino-2,3-dideoxy-alpha-D-glucuronate <=> CoA + UDP-2,3-diacetamido-2,3-dideoxy-alpha-D-glucuronate (R10100, EC 2.3.1.201). Catalysed by UDP-2-acetamido-3-amino-2,3-dideoxy-glucuronate N-acetyltransferase: CO230_01480.
5) UDP-2,3-diacetamido-2,3-dideoxy-alpha-D-glucuronate => UDP-2,3-diacetamido-2,3-dideoxy-alpha-D-mannuronate. Reaction R09600. No gene is listed for this step.

UDP-MurNAc biosynthesis, anhMurNAc => UDP-MurNAc (module M00996, partly present)
1) 1,6-Anhydro-N-acetyl-beta-muramate => N-Acetylmuramic acid 6-phosphate. ATP + 1,6-Anhydro-N-acetyl-beta-muramate + H2O <=> ADP + N-Acetylmuramic acid 6-phosphate (R12755, EC 2.7.1.170). Catalysed by anhydro-N-acetylmuramic acid kinase: CO230_06065.
2) N-Acetylmuramic acid 6-phosphate => N-Acetylmuramate. Reaction R11785. No gene is listed for this step.
3) N-Acetylmuramate => N-Acetylmuramic acid alpha-1-phosphate. N-Acetylmuramate + ATP <=> N-Acetylmuramic acid alpha-1-phosphate + ADP (R11024, EC 2.7.1.221). Catalysed by N-acetylmuramate 1-kinase: CO230_11000.
4) N-Acetylmuramic acid alpha-1-phosphate => UDP-N-acetylmuramate. N-Acetylmuramic acid alpha-1-phosphate + UTP <=> UDP-N-acetylmuramate + Diphosphate (R11025, EC 2.7.7.99). Catalysed by N-acetyl-alpha-D-muramate 1-phosphate uridylyltransferase: CO230_11010.

UDP-Glc biosynthesis, Glc => UDP-Glc (module M00549, partly present)
1) alpha-D-Glucose => alpha-D-Glucose 6-phosphate. ATP + alpha-D-Glucose <=> ADP + alpha-D-Glucose 6-phosphate (R01786, EC 2.7.1.2). Catalysed by glucokinase: CO230_04915; glucokinase: CO230_11510.
2) alpha-D-Glucose 6-phosphate => D-Glucose 1-phosphate. D-Glucose 1-phosphate <=> alpha-D-Glucose 6-phosphate (R00959, EC 5.4.2.2). Catalysed by phosphoglucomutase: CO230_05105.
3) D-Glucose 1-phosphate => UDP-glucose. Reaction R00289. No gene is listed for this step.

Further reactions
* D-Glucose 1-phosphate => ADP-glucose. ATP + D-Glucose 1-phosphate <=> Diphosphate + ADP-glucose (R00948, EC 2.7.7.27). Catalysed by glucose-1-phosphate adenylyltransferase: CO230_07240.
* alpha-D-Glucose 6-phosphate <=> D-Fructose 6-phosphate (R13199, EC 5.3.1.9). Catalysed by glucose-6-phosphate isomerase: CO230_00590.
* UDP-L-arabinose <=> UDP-L-arabinofuranose (R09009, EC 5.4.99.9). Catalysed by UDP-galactopyranose mutase: glf.
* N-Acetyl-D-glucosamine => N-Acetyl-alpha-D-glucosamine 1-phosphate. N-Acetyl-D-glucosamine + ATP <=> N-Acetyl-alpha-D-glucosamine 1-phosphate + ADP (R08968, EC 2.7.1.162, 2.7.1.-). Catalysed by N-acetylmuramate 1-kinase: CO230_11000.

Modules complete in this genome
* CMP-KDO biosynthesis, ribulose-5P => CMP-KDO (M00063)
* dTDP-L-Rha biosynthesis, Glc-1P => dTDP-L-Rha (M00793)
* UDP-L-FucNAc biosynthesis, UDP-GlcNAc => UDP-L-FucNAc (M00923)
* UDP-GalNAcA biosynthesis, UDP-GlcNAc => UDP-GalNAcA (M01036)
* UDP-GlcA/GalA biosynthesis, UDP-Glc => UDP-GlcA => UDP-GalA (M00999)
* UDP-Galf biosynthesis, UDP-Glc => UDP-Galf (M01004)
* GDP-Man biosynthesis, Fru-6P => GDP-Man (M01000)
